GCF_001718695.1 (allons42/eBiota): Glycolysis / Gluconeogenesis
Organism: an organism or community that the file does not name
22 reactions and 26 genes.
The model file names no subsystems; reactions are grouped by the subsystem or pathway that their identifiers have in BiGG, VMH, KEGG or MetaCyc, so a group may be only a fragment of its pathway.

- Ethanol + NADP+ <-> Acetaldehyde + H+ + NADPH in the cytosol. Alcohol dehydrogenase (ethanol, NADP) (EC 1.1.1.1, 1.1.1.184, 1.1.1.2), encoded by WP_010090334.1 or WP_011879834.1.
- D-Glycerate 2-phosphate <-> H2O + Phosphoenolpyruvate in the cytosol. Enolase (EC 4.2.1.11), encoded by WP_006478406.1.
- ADP + H+ + Phosphoenolpyruvate -> ATP + Pyruvate in the cytosol. Pyruvate kinase (EC 2.7.1.40), encoded by WP_060234546.1 or WP_060236705.1.
- CoA + NAD+ + Pyruvate -> Acetyl-CoA + CO2 + NADH in the cytosol. Pyruvate dehydrogenase (EC 2.3.1.12), encoded by WP_060090746.1 or (WP_029226490.1 and WP_059823320.1) or (WP_029226490.1 and WP_060090746.1) or (WP_069238643.1 and WP_069238644.1) or (WP_029226490.1 and WP_069238643.1 and WP_069238644.1).
- ATP + H2O + Pyruvate -> AMP + 2 H+ + Phosphoenolpyruvate + Phosphate in the cytosol. Phosphoenolpyruvate synthase (EC 2.7.9.2), encoded by WP_069238665.1.
- Beta D glucose 6 phosphate <-> D-Fructose 6-phosphate in the cytosol. Glucose 6 phosphate isomerase (EC 5.3.1.9), encoded by WP_060234973.1.
- ATP + D-Fructose 6-phosphate -> ADP + D-Fructose 1,6-bisphosphate + H+ in the cytosol. Phosphofructokinase (EC 2.7.1.11), encoded by WP_069239559.1.
- D-Fructose 1,6-bisphosphate <-> Dihydroxyacetone phosphate + Glyceraldehyde 3-phosphate in the cytosol. Fructose-bisphosphate aldolase (EC 4.1.2.13), encoded by WP_010090809.1.
- Dihydroxyacetone phosphate <-> Glyceraldehyde 3-phosphate in the cytosol. Triose-phosphate isomerase (EC 5.3.1.1), encoded by WP_060231926.1.
- Glyceraldehyde 3-phosphate + NAD+ + Phosphate <-> 3-Phospho-D-glyceroyl phosphate + H+ + NADH in the cytosol. Glyceraldehyde-3-phosphate dehydrogenase (EC 1.2.1.59), encoded by WP_010091320.1.
- 3-Phospho-D-glycerate + ATP <-> 3-Phospho-D-glyceroyl phosphate + ADP in the cytosol. Phosphoglycerate kinase (EC 2.7.2.3), encoded by WP_060231926.1 or WP_060236708.1.
- D-Fructose 1,6-bisphosphate + H2O -> D-Fructose 6-phosphate + Phosphate in the cytosol. Fructose-bisphosphatase (EC 3.1.3.11), encoded by WP_069238962.1.
- D-Glucose 6-phosphate <-> D-Fructose 6-phosphate in the cytosol. Glucose-6-phosphate isomerase (EC 5.3.1.9), encoded by WP_060234973.1.
- NAD+ + Dihydrolipolprotein -> H+ + NADH + Lipoylprotein in the cytosol. Glycine-cleavage complex (EC 1.8.1.4), encoded by WP_060090746.1.
- ATP + D-Glucose -> ADP + D-Glucose 6-phosphate + H+ in the cytosol. Hexokinase (D-glucose:ATP) (EC 2.7.1.2), encoded by WP_060237377.1 or WP_069238980.1.
- GTP + Oxaloacetate -> CO2 + GDP + Phosphoenolpyruvate in the cytosol. PEPCK re (EC 4.1.1.32), encoded by WP_069240242.1.
- D-Glycerate 2-phosphate <-> 3-Phospho-D-glycerate in the cytosol. Phosphoglycerate mutase (EC 5.4.2.12), encoded by WP_010090589.1 or WP_069239602.1.
- Glycogen -> Branching glycogen in the cytosol. 1,4-alpha-glucan branching enzyme (glycogen -> bglycogen) (EC 2.4.1.18), encoded by WP_069239585.1.
- Branching glycogen -> Glycogen in the cytosol. Glycogen debranching enzyme (bglycogen -> glycogen) (EC 2.4.1.18), encoded by WP_069239586.1.
- Glycogen + Phosphate -> D-Glucose 1-phosphate in the cytosol. Glycogen phosphorylase, no gene assigned.
- ATP + D-Glucose 1-phosphate + H+ -> ADPglucose + Diphosphate in the cytosol. Glucose-1-phosphate adenylyltransferase (EC 2.7.7.27), encoded by WP_059816260.1.
- ADPglucose -> ADP + Glycogen + H+ in the cytosol. Glycogen synthase (ADPGlc) (EC 2.4.1.21), no gene assigned.

Genes: WP_010090334.1, WP_011879834.1, WP_006478406.1, WP_010090809.1, WP_069238962.1, WP_060234973.1, WP_010091320.1, WP_060090746.1, WP_069239585.1, WP_069239586.1, WP_059816260.1, WP_060237377.1, WP_069238980.1, WP_029226490.1, WP_059823320.1, WP_069238643.1, WP_069238644.1, WP_069240242.1, WP_069239559.1, WP_060231926.1, WP_060236708.1, WP_010090589.1, WP_069239602.1, WP_069238665.1, WP_060234546.1, WP_060236705.1